Bradyrhizobium japonicum (jmcamza/biotech-strains-gems): Carbohydrates and related molecules
Organism: Bradyrhizobium japonicum
10 reactions and 8 genes.
The model file names no subsystems; reactions are grouped by the subsystem or pathway that their identifiers have in BiGG, VMH, KEGG or MetaCyc, so a group may be only a fragment of its pathway.

1. Aldehyde dehydrogenase  propanal  NAD
   H2O + NAD+ + Propanal → 2 H+ + NADH + Propionate (n-C3:0)  (cytosol)
   Genes: QIH94_RS04875 [WP_014491846_1] or WP_014495959.1

2. Aldehyde dehydrogenase  aminoacetaldehyde  NAD
   H2O + NAD+ + Aminoacetaldehyde → Glycine + H+ + NADH  (cytosol)
   Genes: QIH94_RS04875 [WP_014491846_1] or WP_014495959.1

3. Aldehyde dehydrogenase  hexanal  NAD, EC 1.2.1.3, 1.2.1.36, 1.2.1.48
   H2O + NAD+ + Hexanal → 2 H+ + Hexanoate (n-C6:0) + NADH  (cytosol)
   Genes: QIH94_RS04875 [WP_014491846_1] or WP_014495959.1

4. FORAMD, EC 3.5.1.49
   H2O + Formamide → Formate + Ammonium  (cytosol)
   Genes: WP_014491240.1

5. Galactarate dehydratase, EC 4.2.1.42
   D Galactarate → H2O + 5 Dehydro 4 deoxy D glucarate  (cytosol)
   Genes: WP_014493962.1

6. 5 dehydro 4 deoxyglucarate aldolase, EC 4.1.2.20
   5 Dehydro 4 deoxy D glucarate → Pyruvate + 2 Hydroxy 3 oxopropanoate  (cytosol)

7. 2 hydroxy 3 oxopropionate reductase  NAD, EC 1.1.1, 1.1.1.60
   (R)-Glycerate + NAD+ ⇌ H+ + NADH + 2 Hydroxy 3 oxopropanoate  (cytosol)
   Genes: WP_014496212.1

8. Glucarate dehydratase, EC 4.2.1.40
   D-Glucarate → H2O + 5 Dehydro 4 deoxy D glucarate  (cytosol)
   Genes: WP_039227812.1

9. Maltodextrin glucosidase  dextrin
   2 H2O + Dextrin → 2 D-Glucose  (cytosol)
   Genes: WP_014491091.1

10. Tartrate decarboxylase, EC 4.1.1.73
   H+ + L-tartrate → CO2 + (R)-Glycerate  (cytosol)
   Genes: QIH94_RS10365 [WP_014492991_1]

Genes: QIH94_RS04875, WP_014495959.1, WP_014491240.1, WP_014493962.1, WP_039227812.1, WP_014496212.1, WP_014491091.1, QIH94_RS10365